SRR9275068.asm1 (Gibbons-Lab/2021_microbiome_course_data): Murein Biosynthesis
Organism: an organism or community that the file does not name
3 reactions and 4 genes.
The model file names no subsystems; reactions are grouped by the subsystem or pathway that their identifiers have in BiGG, VMH, KEGG or MetaCyc, so a group may be only a fragment of its pathway.

1. Murein polymerizing transglycosylase
   2 Undecaprenyl-diphospho-N-acetylmuramoyl-(N-acetylglucosamine)-L-ala-D-glu-meso-2,6-diaminopimeloyl-D-ala-D-ala [cytosol] → 2 H+ [cytosol] + Two linked disacharide pentapeptide murein units (uncrosslinked, middle of chain) [periplasm] + 2 Undecaprenyl diphosphate [cytosol]
   Genes: k141_33_47 or k141_58_129 or k141_58_134 or (k141_33_47 and k141_58_129)

2. Murein crosslinking transpeptidase 1A:(A2pm->D-ala) (periplasm)
   Two linked disacharide pentapeptide murein units (uncrosslinked, middle of chain) → D-Alanine + Two disacharide linked murein units, pentapeptide crosslinked tetrapeptide (A2pm->D-ala) (middle of chain)  (periplasm)
   Genes: k141_13_94 or k141_33_47 or k141_58_134 or (k141_13_94 and k141_58_134)

3. Murein L,D-carboxypeptidase (murein5px4p) (periplasm), EC 3.4.17.13
   H2O + Two disacharide linked murein units, pentapeptide crosslinked tetrapeptide (A2pm->D-ala) (middle of chain) → D-Alanyl-D-alanine + Two disacharide linked murein units, tripeptide crosslinked tetrapeptide (A2pm->D-ala) (middle of chain)  (periplasm)

Genes: k141_13_94, k141_33_47, k141_58_134, k141_58_129